Starch and sucrose metabolism in Clostridium butyricum E4 str BoNT E BL5262
Subsystem of AGORA2 Clostridium butyricum E4 str BoNT E BL5262, a genome-scale metabolic model of Clostridium butyricum E4 str BoNT E BL5262, version 2.01. It holds 22 reactions and 15 genes.

- Maltose + maltotriose → D-glucose + Maltotetraose in the cytosol. Amylomaltase (maltotriose) (EC 2.4.1.25), encoded by g.2662.peg.4207 or g.2662.peg.579.
- H2O + alpha-Methyl-D-glucoside ⇌ D-glucose + methanol in the cytosol. beta-glucosidase (methyl-alpha-D-glucoside) (EC 3.2.1.21), encoded by g.2662.peg.3937 or g.2662.peg.3482 or g.2662.peg.3481 or g.2662.peg.4186.
- H2O + beta-Methylglucoside ⇌ D-glucose + methanol in the cytosol. beta-glucosidase (EC 3.2.1.21), encoded by g.2662.peg.3937 or g.2662.peg.3482 or g.2662.peg.3481 or g.2662.peg.4186.
- Maltose + Maltotetraose → D-glucose + maltopentaose in the cytosol. Amylomaltase (maltotetraose) (EC 2.4.1.25), encoded by g.2662.peg.4207 or g.2662.peg.579.
- Maltose + maltopentaose → D-glucose + Maltohexaose in the cytosol. Amylomaltase (maltopentaose) (EC 2.4.1.25), encoded by g.2662.peg.4207 or g.2662.peg.579.
- Maltose + Maltohexaose → D-glucose + maltoheptaose in the cytosol. Amylomaltase (maltohexaose) (EC 2.4.1.25), encoded by g.2662.peg.4207 or g.2662.peg.579.
- maltoheptaose + phosphate ⇌ D-Glucose 1-phosphate + Maltohexaose in the cytosol. Maltodextrin phosphorylase (maltoheptaose) (EC 2.4.1.1), encoded by g.2662.peg.4156.
- CTP + D-Glucose 1-phosphate + H+ ⇌ CDPglucose + Diphosphate in the cytosol. Glucose-1-phosphate cytidylyltransferase (EC 2.7.7.33), encoded by g.2662.peg.263.
- Glycogen + H+ + phosphate ⇌ D-Glucose 1-phosphate + glycogen(n-1) in the cytosol. Glycogen phosphorylase (EC 2.4.1.1), encoded by g.2662.peg.726 or g.2662.peg.4156.
- maltopentaose + phosphate ⇌ D-Glucose 1-phosphate + Maltotetraose in the cytosol. Maltodextrin phosphorylase (maltopentaose) (EC 2.4.1.1), encoded by g.2662.peg.4156.
- Maltohexaose + phosphate ⇌ D-Glucose 1-phosphate + maltopentaose in the cytosol. Maltodextrin phosphorylase (maltohexaose) (EC 2.4.1.1), encoded by g.2662.peg.4156.
- ADP alpha-D-glucoside(2-) + glycogen(n-1) ⇌ ADP + Glycogen in the cytosol. Glycogen synthase ADPGlc (EC 2.4.1.21), encoded by g.2662.peg.3798.
- 8 H2O + starch, structure 1 (1,6-{7[1,4-Glc], 4[1,4-Glc]}) → 8 D-glucose + starch, structure 2 (1,6-{2[1,4-Glc], [1,4-Glc]}) in the extracellular space. Alpha-Amylase, Extracellular (Strch1 -> Strch2), no gene assigned.
- H2O + starch, structure 2 (1,6-{2[1,4-Glc], [1,4-Glc]}) → D-glucose + Maltose in the extracellular space. Oligo-1, 6-Glucosidase (Strch2 ->Strch3), Extracellular, no gene assigned.
- glycogen, structure 2 (glycogenin-1,6-{7[1,4-Glc], 4[1,4-Glc]}) + 8 H2O → 8 D-glucose + glycogen, structure 4 (glycogenin-1,6-{2[1,4-Glc], [1,4-Glc]}) in the extracellular space. Alpha-Amylase, Extracellular (Glygn2 -> Glygn4), no gene assigned.
- glycogen, structure 4 (glycogenin-1,6-{2[1,4-Glc], [1,4-Glc]}) + H2O → D-glucose + glycogen, structure 5 (glycogenin-2[1,4-Glc]) in the extracellular space. Oligo-1, 6-Glucosidase (Glygn4 -> Glygn5), Extracellular, no gene assigned.
- glycogen, structure 5 (glycogenin-2[1,4-Glc]) + H2O → Tyr-194 of apo-glycogenin protein (primer for glycogen synthesis) + Maltose in the extracellular space. Glucoamylase, Extracellular (Glygn5 -> Malt), no gene assigned.
- cellobiose + H2O → 2 D-glucose in the cytosol. 1,4-beta-D-Glucan glucohydrolase (EC 3.2.1.21), encoded by g.2662.peg.3937 or g.2662.peg.3482 or g.2662.peg.3481 or g.2662.peg.4186.
- H2O + Sucrose 6-phosphate → D-Fructose + D-Glucose 6-phosphate in the cytosol. beta-fructofuranosidase (EC 3.2.1.26), no gene assigned.
- H2O + Maltose → 2 D-glucose in the cytosol. Alpha-Glucosidase (EC 3.2.1.20), encoded by g.2662.peg.868 or g.2662.peg.730.
- H2O + Maltose 6-phosphate → D-Glucose 6-phosphate + D-glucose in the cytosol. maltose-6-phosphate hydrolase (EC 3.2.1.122), encoded by g.2662.peg.1428 or g.2662.peg.3469.
- H2O + alpha,alpha-Trehalose 6-phosphate → D-Glucose 6-phosphate + D-glucose in the cytosol. trehalose-6-phosphate hydrolase (EC 3.2.1.93), encoded by g.2662.peg.3328.